Histidine metabolism in Bacillus atrophaeus C89
Subsystem of AGORA2 Bacillus atrophaeus C89, a genome-scale metabolic model of Bacillus atrophaeus C89, version 2.01. It holds 18 reactions and 30 genes.

1. ATP phosphoribosyltransferase (ATPPRT), EC 2.4.2.17
   ATP + 5-Phospho-alpha-D-ribose 1-diphosphate -> Diphosphate + 1-(5-Phosphoribosyl)-ATP  (cytosol)
   Genes: 334727.3.1883_2.peg
   MetaNetX MNXR68424

2. phosphoribosyl-ATP pyrophosphatase (PRATPP), EC 3.6.1.31
   H2O + 1-(5-Phosphoribosyl)-ATP -> H+ + Diphosphate + 1-(5-Phosphoribosyl)-AMP  (cytosol)
   Genes: 334727.3.1890_5_4.peg
   MetaNetX MNXR4426

3. phosphoribosyl-AMP cyclohydrolase (PRAMPC), EC 3.5.4.19
   H2O + 1-(5-Phosphoribosyl)-AMP -> 1-(5-Phosphoribosyl)-5-[(5-phosphoribosylamino)methylideneamino]imidazole-4-carboxamide  (cytosol)
   Genes: 334727.3.1890_5_4.peg
   MetaNetX MNXR4424

4. 1-(5-phosphoribosyl)-5-[(5-phosphoribosylamino)methylideneamino)imidazole-4-carboxamide isomerase (PRMICI), EC 5.3.1.16
   1-(5-Phosphoribosyl)-5-[(5-phosphoribosylamino)methylideneamino]imidazole-4-carboxamide <-> 5-[(5-phospho-1-deoxyribulos-1-ylamino)methylideneamino]-1-(5-phosphoribosyl)imidazole-4-carboxamide  (cytosol)
   Genes: 334727.3.1888_6.peg
   MetaNetX MNXR4439

5. Imidazole-glycerol-3-phosphate synthase (IG3PS), EC 2.4.2.-
   L-glutamine + 5-[(5-phospho-1-deoxyribulos-1-ylamino)methylideneamino]-1-(5-phosphoribosyl)imidazole-4-carboxamide -> 5-Amino-1-(5-Phospho-D-ribosyl)imidazole-4-carboxamide + D-erythro-1-(Imidazol-4-yl)glycerol 3-phosphate + L-glutamate + H+  (cytosol)
   Genes: 334727.3.1887_7.peg
   MetaNetX MNXR31741

6. imidazoleglycerol-phosphate dehydratase (IGPDH), EC 4.2.1.19
   D-erythro-1-(Imidazol-4-yl)glycerol 3-phosphate -> H2O + 3-(Imidazol-4-yl)-2-oxopropyl phosphate  (cytosol)
   Genes: 334727.3.1886_8.peg
   MetaNetX MNXR3090

7. Histidinol-phosphate aminotransferase (EC 2.6.1.9) (HSTPTr)
   2-Oxoglutarate + L-Histidinol phosphate <-> L-glutamate + 3-(Imidazol-4-yl)-2-oxopropyl phosphate  (cytosol)
   Genes: 334727.3.835_9.peg
   MetaNetX MNXR31722

8. histidinol-phosphatase (HISTP), EC 3.1.3.15
   H2O + L-Histidinol phosphate -> L-Histidinol + phosphate  (cytosol)
   Genes: 334727.3.158_11.peg
   MetaNetX MNXR2969

9. histidinol dehydrogenase (HISTD), EC 1.1.1.23
   H2O + L-Histidinol + 2 NAD+ -> 3 H+ + L-histidine + 2 NADH  (cytosol)
   Genes: 334727.3.1885_15.peg
   MetaNetX MNXR2968

10. Histidase (HISD), EC 4.3.1.3
   L-histidine -> Ammonium + Urocanate  (cytosol)
   Genes: UY9_RS06640 or WP_003326245.1
   MetaNetX MNXR83116

11. Urocanase (URCN), EC 4.2.1.49
   H2O + Urocanate -> 4-Imidazolone-5-propanoate  (cytosol)
   Genes: WP_003326244.1 or UY9_RS06635
   KEGG R02914; MetaNetX MNXR105150

12. Imidazolonepropionase (IZPN), EC 3.5.2.7
   4-Imidazolone-5-propanoate + H2O -> N-Formimidoyl-L-glutamate + H+  (cytosol)
   Genes: (UY9_RS06630 or WP_003326243.1) or (WP_003326130.1 or UY9_RS06170)
   Rhea 23663; KEGG R02288; MetaNetX MNXR100896

13. formimidoylglutamase (FGLU), EC 3.5.3.8
   N-Formimidoyl-L-glutamate + H2O + H+ -> Formamide + L-glutamate  (cytosol)
   Genes: UY9_RS06625 or UY9_RS16995
   MetaNetX MNXR33152

14. L-histidinol:NAD+ oxidoreductase (HISTDOX)
   L-Histidinol + NAD+ <-> H+ + L-Histidinal + NADH  (cytosol)
   Genes: (UY9_RS08915 or WP_003326778.1) or (UY9_RS08915 or WP_003326778.1)
   MetaNetX MNXR58251

15. L-histidinal:NAD+ oxidoreductase (HISTLOX)
   H2O + L-Histidinal + NAD+ -> 2 H+ + L-histidine + NADH  (cytosol)
   Genes: (UY9_RS08915 or WP_003326778.1) or (WP_003326778.1 or UY9_RS08915)
   MetaNetX MNXR59227

16. Imidazole Acetaldeyde Dehydrogenase (IMACTD), EC 1.2.1.3
   H2O + imidazole-4-acetaldehyde + NAD+ -> 2 H+ + imidazol-4-ylacetate + NADH  (cytosol)
   Genes: WP_003326192.1 or UY9_RS04805 or UY9_RS07440 or WP_003328354.1 or UY9_RS16550 or WP_003327962.1 or UY9_RS06420 or WP_003326441.1
   Rhea 31062; KEGG R04065; MetaNetX MNXR95745

17. iad[c] amidohydrolase (INHINDH), EC 3.5.1.4
   H2O + Indole-3-acetamide -> indole-3-acetate + Ammonium  (cytosol)
   Genes: UY9_RS11340
   MetaNetX MNXR81679

18. N-Formyl-L-aspartate amidohydrolase (NFASPAH)
   H2O + N-Formyl-L-aspartate <-> L-aspartate + Formate  (cytosol)
   Genes: UY9_RS10465